Gut microbiome atlas model msp_0520c: genome-scale metabolic model of Bacteroides gallinarum (metagenomic species pangenome msp_0520c)
An automatically built model of a metagenomic species pangenome from the Human Gut Microbiome Atlas. It has no gene rules.

The model has 1801 reactions, 1709 metabolites and 0 genes. Metabolites by compartment: cytosol 1554, boundary 150, extracellular 4, extracellularC 1.
The model file names no subsystems; reactions are grouped by the subsystem or pathway that their identifiers have in BiGG, VMH, KEGG or MetaCyc, so a group may be only a fragment of its pathway.

Subsystems (reactions, genes):
- Reactions with no subsystem: 518, 0
- Transport: 164, 0
- Exchange and demand reactions: 141, 0
- Purine metabolism: 72, 0
- Pyrimidine metabolism: 52, 0
- Fatty acid biosynthesis: 45, 0
- Porphyrin and chlorophyll metabolism: 39, 0
- Glycine, serine and threonine metabolism: 25, 0
- Amino sugar and nucleotide sugar metabolism: 24, 0
- Pentose and glucuronate interconversions: 23, 0
- Starch and sucrose metabolism: 22, 0
- Cysteine and methionine metabolism: 22, 0
- Arginine and proline metabolism: 21, 0
- Galactose metabolism: 21, 0
- Glycolysis / Gluconeogenesis: 19, 0
- Alanine, aspartate and glutamate metabolism: 18, 0
- Phenylalanine, tyrosine and tryptophan biosynthesis: 18, 0
- Aminoacyl-tRNA biosynthesis: 18, 0
- Nicotinate and nicotinamide metabolism: 17, 0
- One carbon pool by folate: 17, 0
- Pentose phosphate pathway: 17, 0
- Lysine biosynthesis: 16, 0
- Terpenoid backbone biosynthesis: 16, 0
- Folate biosynthesis: 14, 0
- Fructose and mannose metabolism: 14, 0
- Histidine metabolism: 14, 0
- Lipopolysaccharide biosynthesis: 14, 0
- Pantothenate and CoA biosynthesis: 13, 0
- Pyruvate metabolism: 13, 0
- Valine, leucine and isoleucine biosynthesis: 13, 0
- Glycerolipid metabolism: 12, 0
- Drug metabolism - other enzymes: 12, 0
- Riboflavin metabolism: 11, 0
- Vitamin B6 metabolism: 11, 0
- Citrate cycle (TCA cycle): 11, 0
- Glyoxylate and dicarboxylate metabolism: 11, 0
- Thiamine metabolism: 10, 0
- Ubiquinone and other terpenoid-quinone biosynthesis: 10, 0
- Glycerophospholipid metabolism: 10, 0
- Valine, leucine and isoleucine degradation: 9, 0
- Propanoate metabolism: 9, 0
- Fatty Acid Degradation: 9, 0
- Peptidoglycan biosynthesis: 9, 0
- Streptomycin biosynthesis: 8, 0
- Tryptophan metabolism: 8, 0
- Phenylalanine metabolism: 8, 0
- Nitrogen metabolism: 7, 0
- Methane metabolism: 7, 0
- Butanoate metabolism: 7, 0
- Phenylpropanoid biosynthesis: 7, 0
- Glutathione metabolism: 6, 0
- Tyrosine metabolism: 6, 0
- Sphingolipid metabolism: 6, 0
- Chloroalkane and chloroalkene degradation: 6, 0
- Biotin metabolism: 5, 0
- Cyanoamino acid metabolism: 5, 0
- Benzoate degradation: 5, 0
- Fluorobenzoate degradation: 5, 0
- Taurine and hypotaurine metabolism: 4, 0
- D-Glutamine and D-glutamate metabolism: 4, 0
- beta-Alanine metabolism: 4, 0
- Phosphonate and phosphinate metabolism: 4, 0
- Inositol phosphate metabolism: 4, 0
- Retinol metabolism: 4, 0
- Primary bile acid biosynthesis: 4, 0
- Selenocompound metabolism: 4, 0
- Xylene degradation: 4, 0
- Lysine degradation: 3, 0
- Sulfur metabolism: 3, 0
- Steroid hormone biosynthesis: 3, 0
- Ascorbate and aldarate metabolism: 3, 0
- Aminobenzoate degradation: 3, 0
- Nitrotoluene degradation: 3, 0
- Drug metabolism - cytochrome P450: 3, 0
- D-Alanine metabolism: 2, 0
- Synthesis and degradation of ketone bodies: 2, 0
- Carbon fixation in photosynthetic organisms: 2, 0
- L-idonate degradation: 2, 0
- Butirosin and neomycin biosynthesis: 2, 0
- Naphthalene degradation: 2, 0
- Metabolism of xenobiotics by cytochrome P450: 2, 0
- adenosylcobalamin biosynthesis II (aerobic): 2, 0
- glycine betaine biosynthesis IV (from glycine): 2, 0
- tetrahydropteridine recycling: 2, 0
- Lipoic acid metabolism: 2, 0
- superpathway of fatty acid biosynthesis II (plant): 2, 0
- (aminomethyl)phosphonate degradation: 1, 0
- Tropane, piperidine and pyridine alkaloid biosynthesis: 1, 0
- pyruvate fermentation to acetate and lactate I: 1, 0
- superoxide radicals degradation: 1, 0
- glucose and glucose-1-phosphate degradation: 1, 0
- superpathway of chorismate metabolism: 1, 0
- S-methyl-5-thio-alpha-D-ribose 1-phosphate degradation II: 1, 0
- pentose phosphate pathway (oxidative branch) I: 1, 0
- trehalose biosynthesis I: 1, 0
- beta-alanine biosynthesis II: 1, 0
- choline-O-sulfate degradation: 1, 0
- superpathway of (Kdo)2-lipid A biosynthesis: 1, 0
- succinoglycan biosynthesis: 1, 0
- sedoheptulose bisphosphate bypass: 1, 0
- homospermidine biosynthesis: 1, 0
- L-lysine biosynthesis I: 1, 0
- phenylmercury acetate degradation: 1, 0
- methylglyoxal degradation VI: 1, 0
- superpathway of seleno-compound metabolism: 1, 0
- 4-hydroxyphenylacetate degradation: 1, 0
- D-Arginine and D-ornithine metabolism: 1, 0
- lactose degradation II: 1, 0
- galactitol degradation: 1, 0
- poly(ribitol phosphate) wall teichoic acid biosynthesis I (B. subtilis): 1, 0
- acetyl-CoA fermentation to butanoate II: 1, 0
- Limonene and pinene degradation: 1, 0
- Polyketide sugar unit biosynthesis: 1, 0
- Biosynthesis of ansamycins: 1, 0
- colanic acid building blocks biosynthesis: 1, 0
- long-chain fatty acid activation: 1, 0
- N-Glycan biosynthesis: 1, 0
- S-adenosyl-L-methionine cycle I: 1, 0
- Ether lipid metabolism: 1, 0
- Glycosphingolipid biosynthesis - ganglio series: 1, 0
- Penicillin and cephalosporin biosynthesis: 1, 0
- UREA CYCLE: 1, 0
- vancomycin resistance I: 1, 0
- Biosynthesis of unsaturated fatty acids: 1, 0
- Styrene degradation: 1, 0
- enterobacterial common antigen biosynthesis: 1, 0
- superpathway of cytosolic glycolysis (plants), pyruvate dehydrogenase and TCA cycle: 1, 0
- palmitate biosynthesis I (animals and fungi): 1, 0
- superpathway of branched chain amino acid biosynthesis: 1, 0
- spermine and spermidine degradation I: 1, 0
- Flavone and flavonol biosynthesis: 1, 0
- 1,5-anhydrofructose degradation: 1, 0
- sulfide oxidation III (persulfide dioxygenase): 1, 0
- ketogluconate metabolism: 1, 0
- ATP biosynthesis: 1, 0
- L-leucine degradation I: 1, 0

Biomass reaction Biomass_Bacteria: 54.613 H2O + 59.98 ATP + 0.001787 NAD + 4.5e-05 NADH + 0.000335 NADPH + 0.000112 NADP + 0.000168 CoA + 0.01128 NH3 + 0.000223 FAD + 0.000223 Pyridoxal phosphate + 0.000223 S-Adenosyl-L-methionine + 0.000279 Acetyl-CoA + 0.2557 L-Glutamate + 0.000223 Heme + 0.003008 Mn2+ + 0.5953 Glycine + 0.003008 Zn2+ + 0.4991 L-Alanine + 0.2091 GTP + 0.3334 L-Lysine + 0.2342 L-Aspartate + 0.000223 GSH + 0.00376 Sulfate + 0.2874 L-Arginine + 0.1298 CTP + 0.2557 L-Glutamine + 0.2097 L-Serine + 0.000223 TPP + 0.003008 Cu2+ + 0.1493 L-Methionine + 0.1401 UTP + 0.004512 Ca2+ + 0.05523 L-Tryptophan + 0.18 L-Phenylalanine + 0.134 L-Tyrosine + 3.1e-05 Malonyl-CoA + 9.8e-05 Succinyl-CoA + 0.08899 L-Cysteine + 0.000223 Tetrahydrofolate + 0.004512 Cl- + 0.4378 L-Leucine + 0.02481 dATP + 0.03327 Putrescine + 0.0921 L-Histidine + 0.000223 5-10-Methylenetetrahydrofolate + 0.2148 L-Proline + 0.2342 L-Asparagine + 0.003008 Co2+ + 0.4119 L-Valine + 0.2465 L-Threonine + 0.000223 10-Formyltetrahydrofolate + 0.000223 Chorismate + 0.000223 Riboflavin + 0.02561 dGTP + 0.007519 Mg + 0.006744 Spermidine + 0.2823 L-Isoleucine + 0.000223 5-Methyltetrahydrofolate + 0.02561 dCTP + 0.02481 TTP + 0.000223 Siroheme + 5.5e-05 Bactoprenyl diphosphate + 0.006767 Fe2+ + 0.006767 fe3 + 0.001345 two linked disacharide tripeptide murein units (uncrosslinked, middle of chain) + 0.000605 two disacharide linked murein units, tripeptide crosslinked tetrapeptide (A2pm->D-ala) (middle of chain) + 0.005381 two linked disacharide tetrapeptide murein units (uncrosslinked, middle of chain) + 0.005448 two disacharide linked murein units, tetrapeptide corsslinked tetrapeptide (A2pm->D-ala) (middle of chain) + 0.000673 three disacharide linked murein units (tetrapeptide crosslinked tetrapeptide (A2pm->D-ala) & tetrapeptide corsslinked tetrapeptide (A2pm->D-ala)) (middle of chain) => 59.81 ADP + 58.8062 Phosphate + 0.7498 PPi + 59.81 H+ + Biomass